Organism: Homo sapiens
Category: Metabolic

## Description
A triglyceride (TG, triacylglycerol, TAG, or triacylglyceride) is an ester derived from glycerol and three fatty acids. Triglycerides are the main constituents of body fat in humans and other animals, as well as vegetable fat. They are also present in the blood to enable the bidirectional transference of adipose fat and blood glucose from the liver, and are a major component of human skin oils. (Wikipedia) De novo biosynthesis of triglycerides is also known as the phosphatidic acid pathway, and it is mainly associated with the liver and adipose tissue. All membrane-localized enzymes are coloured dark green in the image. First, dihydroxyacetone phosphate (or glycerone phosphate) from glycolysis is used by the cytosolic enzyme glycerol-3-phosphate dehydrogenase [NAD(+)] to synthesize sn-glycerol 3-phosphate. Second, the mitochondrial outer membrane enzyme glycerol-3-phosphate acyltransferase esterifies an acyl-group to the sn-1 position of sn-glycerol 3-phosphate to form 1-acyl-sn-glycerol 3-phosphate (lysophosphatidic acid or LPA). The next three steps are localized to the endoplasmic reticulum membrane. The enzyme 1-acyl-sn-glycerol-3-phosphate acyltransferase converts LPA into phosphatidic acid (1,2-diacyl-sn-glycerol 3-phosphate) by esterifying an acyl-group to the sn-2 position of the glycerol backbone. Next, magnesium-dependent phosphatidate phosphatase catalyzes the conversion of phosphatidic acid into diacylglycerol. Last, the enzyme diacylglycerol O-acyltransferase synthesizes triacylglycerol from diacylglycerol and a fatty acyl-CoA.

## Reactions
1. NADH + Dihydroxyacetone phosphate + Hydrogen Ion => NAD + Glycerol 3-phosphate; enzyme: Glycerol-3-phosphate dehydrogenase [NAD(+)], cytoplasmic (GPD1)
2. Nonadecanoyl-CoA + Glycerol 3-phosphate => Coenzyme A + LPA(19:0/0:0); enzyme: Glycerol-3-phosphate acyltransferase 1, mitochondrial (GPAM)
3. Nonadecanoyl-CoA + LPA(19:0/0:0) => Coenzyme A + PA(19:0/19:0); enzyme: 1-acyl-sn-glycerol-3-phosphate acyltransferase alpha (AGPAT1)
4. PA(19:0/19:0) + Water => DG(19:0/19:0/0:0) + Phosphate; enzyme: Phosphatidate phosphatase LPIN1 (LPIN1)
5. DG(19:0/19:0/0:0) + Isotetracosanoyl-CoA => Coenzyme A + TG(19:0/19:0/i-24:0); enzyme: Diacylglycerol O-acyltransferase 1 (DGAT1)

## Linked pathways
Glycolysis via Dihydroxyacetone phosphate

## Proteins
Glycerol-3-phosphate acyltransferase 1, mitochondrial (GPAM, Q9HCL2); Glycerol-3-phosphate dehydrogenase [NAD(+)], cytoplasmic (GPD1, P21695); 1-acyl-sn-glycerol-3-phosphate acyltransferase alpha (AGPAT1, Q99943); Diacylglycerol O-acyltransferase 1 (DGAT1, O75907); Phosphatidate phosphatase LPIN1 (LPIN1, Q14693)

## Metabolites
Coenzyme A; DG(19:0/19:0/0:0); Dihydroxyacetone phosphate; Glycerol 3-phosphate; Hydrogen Ion; Isotetracosanoyl-CoA; LPA(19:0/0:0); NAD; NADH; Nonadecanoyl-CoA; PA(19:0/19:0); Phosphate; TG(19:0/19:0/i-24:0); Water

## References
PMID 18238778, PMID 21873652, PMID 16214399, PMID 8944226, PMID 24549054, PMID 7772607, PMID 14702039, PMID 17974005

Pathway: De Novo Triacylglycerol Biosynthesis TG(19:0/19:0/i-24:0) (SMP0033405, PW034307)